ModelinRefCondition_C04051 (SystemsBioinformatics/cbmpy), a genome-scale metabolic model of an organism or community that the file does not name: subsystems with one or two reactions
The model file names no subsystems; reactions are grouped by the subsystem or pathway that their identifiers have in BiGG, VMH, KEGG or MetaCyc, so a group may be only a fragment of its pathway.

1. CTP synthase (NH3), EC 6.3.4.2
   ATP + Ammonium + UTP → ADP + 2 H+ + Phosphate + CTP  (cytosol)
Subsystem: Nucleotide Metabolism

1. Peptidoglycan subunit synthesis Synechocystis sp. PCC6803
   Undecaprenyl-diphospho-N-acetylmuramoyl-(N-acetylglucosamine)-L-ala-D-glu-meso-2,6-diaminopimeloyl-D-ala-D-ala → H+ + Peptidoglycan subunit of Synechocystis sp. PCC8603 + Undecaprenyl diphosphate  (cytosol)
2. Flypase
   Peptidoglycan subunit of Synechocystis sp. PCC8603 [cytosol] → Peptidoglycan subunit of Synechocystis sp. PCC8603 [periplasm]
Subsystem: Peptidoglycan biosynthesis

1. pyridoxine oxidase, EC 1.1.3.12, 1.4.3.5
   O2 + Pyridoxine ⇌ Hydrogen peroxide + Pyridoxal  (cytosol)
2. pyridoxine 5'-phosphate oxidase
   O2 + Pyridoxine 5'-phosphate ⇌ Hydrogen peroxide + Pyridoxal 5'-phosphate  (cytosol)
Subsystem: Vitamin B6 metabolism

1. succinate-semialdehyde dehydrogenase (NADP) reversible
   H2O + NADP+ + Succinic semialdehyde ⇌ 2 H+ + NADPH + Succinate  (cytosol)
2. HCO3 equilibration reaction, EC 4.2.1.1
   CO2 + H2O ⇌ H+ + Bicarbonate  (cytosol)
Subsystem: Butanoate metabolism

1. glycerate kinase, EC 2.7.1.31
   ATP + (R)-Glycerate → ADP + H+ + 3-Phospho-D-glycerate  (cytosol)
2. glyoxalate carboligase, EC 4.1.1.47
   H+ + 2 Glyoxylate → CO2 + 2-Hydroxy-3-oxopropanoate  (cytosol)
Subsystem: Glyoxylate Metabolism

1. Precorrin 5 <=> Precorrin 6X, EC 2.1.1.152
   H2O + S-Adenosyl-L-methionine + Precorrin 5 → H+ + Acetate + S-Adenosyl-L-homocysteine + Precorrin 6A  (cytosol)
2. precorrin-8X methylmutase, EC 5.4.99.61
   H+ + Precorrin 8 → Hydrogenobyrinate  (cytosol)
Subsystem: Cofactor biosynthesis: Vitamin B12

1. 6-pyruvoyltetrahydropterin synthase, EC 4.2.3.12
   2-Amino-4-hydroxy-6-(erythro-1,2,3-trihydroxypropyl)dihydropteridine triphosphate → Inorganic triphosphate + 6-Pyruvoyl-5,6,7,8-tetrahydropterin  (cytosol)
Subsystem: Tetrahydrobiopterin

1. catalase, EC 1.11.1.21, 1.11.1.6
   2 Hydrogen peroxide → O2 + 2 H2O  (cytosol)
Subsystem: ROS Detoxification

1. Heme oxygenase 1, EC 1.14.99.3
   5 H+ + 3 O2 + 3 NADPH + Protoheme → 3 H2O + 3 NADP+ + Biliverdin + Fe2+ + Carbon monoxide  (cytosol)
2. Nad(p)h biliverdin reductase, EC 1.3.1.24
   H+ + NADPH + Biliverdin → NADP+ + Bilirubin  (cytosol)
Subsystem: Heme Degradation

1. acetoacetyl CoA reductase, EC 1.1.1.36
   H+ + NADPH + Acetoacetyl-CoA → NADP+ + (R)-3-Hydroxybutyryl-CoA  (cytosol)
2. PHB synthetasa
   (R)-3-Hydroxybutyryl-CoA + Growing PHB granule → CoA + PHB granule  (cytosol)
Subsystem: PHB byosynthesis

1. polyphosphate kinase
   ATP + Diphosphate ⇌ ADP + Inorganic triphosphate  (cytosol)
Subsystem: Respiration

1. Ribulose-bisphosphate carboxylase, EC 1.13.11, 4.1.1.39
   O2 + D-Ribulose 1,5-bisphosphate → 2 H+ + 3-Phospho-D-glycerate + 2-Phosphoglycolate  (cytosol)
Subsystem: Carbon fixation

1. Pyruvate dehydrogenase (dihydrolipoamide dehydrogenase) reversible, EC 1.8.1, 1.8.1.4
   NAD+ + Dihydrolipoamide ⇌ H+ + NADH + Lipoamide  (cytosol)
Subsystem: TCA cycle

1. puta3, EC 1.2.1.88, 1.5.1.12
   NAD+ + H2O + L-Glutamate 5-semialdehyde → 2 H+ + NADH + L-Glutamate  (cytosol)
Subsystem: Amino Acid Metabolism

1. ferredoxin-sulfite reductase, EC 1.8.7.1
   8 H+ + 6 Reduced ferredoxin + Sulfite → 3 H2O + 6 Oxidized ferredoxin + Hydrogen sulfide  (cytosol)
Subsystem: Sulfur Cysteine and methionine metabolism

1. nucleoside-diphosphate kinase (ATP_dIDP), EC 2.7.4.6
   ATP + dIDP ⇌ ADP + dITP  (cytosol)
2. sulfate adenylyltransferase, EC 2.7.7.4
   ATP + H+ + Sulfate → Diphosphate + Adenosine 5'-phosphosulfate  (cytosol)
Subsystem: Nucleotides

1. Cyanophycinase
   2 H2O + Cyanophycin (multi-Larginyl-poli [L--aspartic acid]) polimer (n+2) → L-Aspartate + L-Arginine + Cyanophycin (multi-Larginyl-poli [L--aspartic acid]) polimer (n)  (cytosol)
2. Cyanophycin sinthetase
   2 ATP + L-Aspartate + L-Arginine + Cyanophycin (multi-Larginyl-poli [L--aspartic acid]) polimer (n) → 2 ADP + 2 H+ + 2 Phosphate + Cyanophycin (multi-Larginyl-poli [L--aspartic acid]) polimer (n+2)  (cytosol)
Subsystem: cyanophycin metabolism

1. glycerol-3-phosphate dehydrogenase (FAD), EC 1.1.5.3, 1.1.99.5
   FAD [cytosol] + Glycerol 3-phosphate [cytosol] → Dihydroxyacetone phosphate [cytosol] + FADH2 [extracellular space]
2. ribulose-bisphosphate carboxylase, EC 4.1.1.39
   CO2 + H2O + D-Ribulose 1,5-bisphosphate → 2 H+ + 2 3-Phospho-D-glycerate  (cytosol)
Subsystem: Central Metabolism

1. squalene mutase (cyclizing), EC 5.4.99.17
   Squalene → Diploptene  (cytosol)
2. squalene mutase (cyclizing), EC 4.2.1.129
   H2O + Squalene → Diplopterol  (cytosol)
Subsystem: Steroid biosynthesis

1. nucleoside-diphosphate kinase (ATP_IDP), EC 2.7.4.6
   ATP + IDP ⇌ ADP + ITP  (cytosol)
2. adenine phosphoribosyltransferase, EC 2.4.2.7
   Diphosphate + 5-Amino-1-(5-Phospho-D-ribosyl)imidazole-4-carboxamide ⇌ 5-Phospho-alpha-D-ribose 1-diphosphate + C04051  (cytosol)
Subsystem: Purine metabolism

1. Squalene synthase, EC 2.5.1.21
   H+ + NADPH + 2 Farnesyl diphosphate → NADP+ + 2 Diphosphate + Squalene  (cytosol)
Subsystem: Sterol Metabolism

1. beta-Aminopropion aldehyde_NAD+ oxidoreductase
   NAD+ + H2O + beta-Aminopropion aldehyde → 2 H+ + NADH + beta-Alanine  (cytosol)
Subsystem: beta-Alanine metabolism

1. pyridoxal oxidase, EC 1.4.3.5
   0.5 O2 + 2 H2O + Ammonium + Pyridoxal ⇌ 2 Hydrogen peroxide + Pyridoxamine  (cytosol)
Subsystem: Pyridoxine Metabolism

1. NMN synthetase, EC 2.4.2.12
   H+ + 5-Phospho-alpha-D-ribose 1-diphosphate + Nicotinamide → Diphosphate + NMN  (cytosol)
2. NAD synthase (glutamine-hydrolysing), EC 6.3.5.1
   ATP + H2O + L-Glutamine + Deamino-NAD+ → H+ + NAD+ + Diphosphate + L-Glutamate + AMP  (cytosol)
Subsystem: NAD Metabolism

1. pyruvate kinase(5), EC 2.7.1.40
   H+ + Phosphoenolpyruvate + IDP → Pyruvate + ITP  (cytosol)
2. dCTP deaminase, EC 3.5.4.13
   H+ + H2O + CTP → Ammonium + UTP  (cytosol)
Subsystem: Pyrimidine metabolism

1. Bidirectional [NiFe] Hydrogenase, EC 1.12.1.3, 1.12.1.5
   H+ + NADPH ⇌ NADP+ + H2  (cytosol)
Subsystem: Hydrogen production

1. pyruvate dehydrogenase (lipoamide), EC 1.2.4.1
   H+ + Pyruvate + Lipoamide → CO2 + S-Acetyldihydrolipoamide  (cytosol)
2. pyruvate dehydrogenase (dihydrolipoamide) reversible, EC 2.3.1.12, 2.3.1.168
   CoA + S-Acetyldihydrolipoamide ⇌ Acetyl-CoA + Dihydrolipoamide  (cytosol)
Subsystem: Gluconeogenesis

1. aspartate kinase, irreversible
   ATP + L-Aspartate → ADP + 4-Phospho-L-aspartate  (cytosol)
2. homoserine dehydrogenase (NADH)
   NAD+ + L-Homoserine ⇌ H+ + NADH + L-Aspartate 4-semialdehyde  (cytosol)
Subsystem: Glycine, serine, alanine, and threonine metabolism

1. decaprenyl synthase, EC 2.5.1.91
   Farnesyl diphosphate + 7 Isopentenyl diphosphate → 7 Diphosphate + all trans Decaprenyl diphosphate  (cytosol)
2. undecaprenyl-diphosphate synthase
   Isopentenyl diphosphate + all trans Decaprenyl diphosphate → Diphosphate + Undecaprenyl diphosphate  (cytosol)
Subsystem: Polyprenyl Metabolism

1. Phenylpyruvate_oxygen oxidoreductase (hydroxylating,decarboxylating), EC 1.13.11.27
   O2 + Phenylpyruvate → CO2 + 2-Hydroxyphenylacetate  (cytosol)
Subsystem: Phenylalanine metabolism

1. Bicarbonate transport via diffusion (extracellular to periplasm)
   Bicarbonate [extracellular space] ⇌ Bicarbonate [periplasm]
Subsystem: Transport, Outer Membrane

1. sucrose phosphate synthase, EC 2.4.1.14
   D-Fructose 6-phosphate + UDPglucose → H+ + UDP + Sucrose 6-phosphate  (cytosol)
2. sucrose-phosphate phosphatase, EC 3.1.3.24
   H2O + Sucrose 6-phosphate → Phosphate + Sucrose  (cytosol)
Subsystem: Glycogen and sucrose metabolism

1. 3,4-Dihydroxyphenylethyleneglycol_NAD+ oxidoreductase, EC 1.1.1.1
   H+ + 3,4-Dihydroxymandelaldehyde + NADH ⇌ 3,4-Dihydroxyphenylethyleneglycol + NAD+  (cytosol)
2. 4-Hydroxyphenylpyruvate_oxygen oxidoreductase, EC 1.13.11.27
   3-(4-Hydroxyphenyl)pyruvate + O2 → CO2 + Homogentisate  (cytosol)
Subsystem: Tyrosine metabolism

1. farnesyltranstransferase, EC 2.5.1.29
   Farnesyl diphosphate + Isopentenyl diphosphate → Diphosphate + Geranylgeranyl diphosphate  (cytosol)
Subsystem: Cholesterol metabolism

1. thiazole synthesis from xylulose
   Oxidized ferredoxin + L-Cysteine + L-Tyrosine + 1-deoxy-D-xylulose → H+ + CO2 + H2O + Pyruvate + Ammonium + Reduced ferredoxin + 4-Hydroxy-benzyl alcohol + 4-Methyl-5-(2-hydroxyethyl)-thiazole  (cytosol)
Subsystem: Thiamin Biosynthesis

1. 4-amino-5-hydroxymethyl-2-methylpyrimidine synthetase
   2 H+ + 5-amino-1-(5-phospho-D-ribosyl)imidazole → Phosphate + 4-Amino-5-hydroxymethyl-2-methylpyrimidine + Glycolaldehyde  (cytosol)
Subsystem: Thiamine metabolism

1. 4'-Phosphopantothenate:L-cysteine ligase, EC 6.3.2, 6.3.2.5
   ATP + L-Cysteine + D-4'-Phosphopantothenate → H+ + Diphosphate + AMP + N-((R)-4-Phosphopantothenoyl)-L-cysteine  (cytosol)
Subsystem: CoA Biosynthesis

1. co transport via diffusion (extracellular to periplasm)
   Carbon monoxide [extracellular space] ⇌ Carbon monoxide [periplasm]
Subsystem: Transport, extracellular

1. arginase, EC 3.5.3.1
   H2O + L-Arginine → Urea + Ornithine  (cytosol)
Subsystem: Urea cycle/amino group metabolism

1. phosphoribulokinase, EC 2.7.1.19
   ATP + D-Ribulose 5-phosphate → ADP + H+ + D-Ribulose 1,5-bisphosphate  (cytosol)
Subsystem: Calvin cycle/Pentose phosphate pathway

1. dihydroneopterin aldolase
   Dihydroneopterin → Glycolaldehyde + 2-Amino-4-hydroxy-6-hydroxymethyl-7,8-dihydropteridine  (cytosol)
2. Dihydropteroate synthase
   4-Aminobenzoate + 2-Amino-4-hydroxy-6-hydroxymethyl-7,8-dihydropteridine → H2O + Dihydropteroate  (cytosol)
Subsystem: Folate biosynthesis

1. Nucleoside-triphosphatase (ATP), EC 3.6.1.15, 3.6.1.3, 3.6.1.5
   ATP + H2O → ADP + Phosphate + H+  (cytosol)
Subsystem: Biomass and maintenance functions

1. UTP-glucose-1-phosphate uridylyltransferase
   H+ + UTP + D-Glucose 1-phosphate ⇌ Diphosphate + UDPglucose  (cytosol)
2. galactokinase
   ATP + D-Galactose → ADP + H+ + alpha-D-Galactose 1-phosphate  (cytosol)
Subsystem: Galactose metabolism

1. phosphoribosylaminoimidazole carboxylase, EC 4.1.1.21
   CO2 + 5-amino-1-(5-phospho-D-ribosyl)imidazole ⇌ H+ + 5-amino-1-(5-phospho-D-ribosyl)imidazole-4-carboxylate  (cytosol)
Subsystem: IMP Biosynthesis

1. Urea transport via ABC system (periplasm)
   ATP [cytosol] + H2O [cytosol] + Urea [periplasm] → ADP [cytosol] + H+ [cytosol] + Phosphate [cytosol] + Urea [cytosol]
Subsystem: Transport, ABC system

1. threonine-phosphate decarboxylase
   H+ + L-Threonine O-3-phosphate → CO2 + D-1-Aminopropan-2-ol O-phosphate  (cytosol)
Subsystem: Vitamin B12 metabolism

1. pantetheine-phosphate adenylyltransferase
   ATP + H+ + Pantetheine 4'-phosphate ⇌ Diphosphate + Dephospho-CoA  (cytosol)
Subsystem: COA SYNTHESIS

1. aldehyde dehydrogenase (indole-3-acetaldehyde, NAD), EC 1.2.1.3
   NAD+ + H2O + Indole-3-acetaldehyde → 2 H+ + NADH + Indole-3-acetate  (cytosol)
Subsystem: Tryptophan metabolism

1. UDP-N-acetylmuramoyl-L-alanyl-D-glutamyl-L-lysyl-D-alanyl-D-alanine synthetase (gamma-glutamate), EC 6.3.2.10
   ATP + D-Alanyl-D-alanine + Reduced ferredoxin + UDP-N-acetylmuramoyl-L-alanyl-gamma-D-glutamyl-L-lysine → ADP + Phosphate + Oxidized ferredoxin + UDP-N-acetylmuramoyl-L-alanyl-gamma-D-glutamyl-L-lysyl-D-alanyl-D-alanine  (cytosol)
Subsystem: Peptidoglycan Metabolism

1. glutathione peridoxase
   Hydrogen peroxide + 2 Reduced glutathione ⇌ 2 H2O + Oxidized glutathione  (cytosol)
2. glutathione hydralase (periplasmic), EC 3.4.19, 3.4.19.13
   H2O + Reduced glutathione → L-Glutamate + Cys-Gly  (cytosol)
Subsystem: Glutathione metabolism

1. phosphoglycerate dehydrogenase reversible, EC 1.1.1.95
   NAD+ + 3-Phospho-D-glycerate → H+ + NADH + 3-Phosphohydroxypyruvate  (cytosol)
2. glycine hydroxymethyltransferase, reversible, EC 2.1.2.1
   5,6,7,8-Tetrahydrofolate + L-Serine ⇌ H2O + Glycine + 5,10-Methylenetetrahydrofolate  (cytosol)
Subsystem: Glycine and Serine Metabolism

1. cobaltochelatase, EC 6.6.1.2
   ATP + H2O + Co2+ + Hydrogenobyrinate a,c diamide → ADP + 2 H+ + Phosphate + Cob(II)yrinate a,c diamide  (cytosol)
Subsystem: Cofactor and Prosthetic Group Biosynthesis, Porphyrin and Chlorophyll Metabolism

1. glutamate-1-semialdehyde aminotransferase
   L-Glutamate 1-semialdehyde → 5-Amino-4-oxopentanoate  (cytosol)
Subsystem: Heme synthesis

1. myo-Inositol-1-phosphate synthase, EC 5.5.1.4
   D-Glucose 6-phosphate → 1D-myo-Inositol 1-phosphate  (cytosol)
Subsystem: Inositol phosphate metabolism

1. geranylgeranyl diphosphate reductase, EC 1.3.1.83
   3 H+ + 3 NADPH + Geranylgeranyl diphosphate → 3 NADP+ + Phytyl diphosphate  (cytosol)
Subsystem: Terpenoid Biosynthesis

1. Anthranilate synthase 2, EC 4.1.3.27
   chorismate + Ammonium → H+ + Pyruvate + H2O + Anthranilate  (cytosol)
Subsystem: Phenylalanine, tyrosine and tryptophan biosynthesis

1. D-Glyceraldehyde dehydrogenase, EC 1.2.1.3
   NAD+ + H2O + D-Glyceraldehyde ⇌ 2 H+ + NADH + (R)-Glycerate  (cytosol)
Subsystem: Glycerolipid metabolism

1. demethylphylloquinone methyltransferase, EC 2.1.1.163
   S-Adenosyl-L-methionine + Demethylphylloquinone → H+ + S-Adenosyl-L-homocysteine + Phylloquinone  (cytosol)
Subsystem: Phylloquinone biosynthesis

1. L-serine ammonia-lyase, EC 4.3.1.15, 4.3.1.17, 4.3.1.19
   L-Serine → Pyruvate + Ammonium  (cytosol)
Subsystem: Glycine, serine and threonine metabolism

1. serine O-acetyltransferase, irreversible
   Acetyl-CoA + L-Serine → CoA + O-Acetyl-L-serine  (cytosol)
Subsystem: Methionine and cysteine metabolism

1. phosphoribosylglycinamide synthetase
   ATP + Glycine + 5-Phospho-beta-D-ribosylamine → ADP + H+ + Phosphate + N1-(5-Phospho-D-ribosyl)glycinamide  (cytosol)
2. phosphoribosylaminoimidazolesuccinocarboxamide synthase
   ATP + L-Aspartate + 5-amino-1-(5-phospho-D-ribosyl)imidazole-4-carboxylate ⇌ ADP + H+ + Phosphate + (S)-2-[5-Amino-1-(5-phospho-D-ribosyl)imidazole-4-carboxamido]succinate  (cytosol)
Subsystem: Purine synthesis

1. urease, EC 3.5.1.5
   2 H+ + H2O + Urea → CO2 + 2 Ammonium  (cytosol)
Subsystem: UREA CYCLE

1. oxalate decarboxylase, EC 4.1.1.2
   H+ + Oxalate → CO2 + Formate  (cytosol)
Subsystem: Photorespiration/Glyoxylate Degredation

1. O2 transport (diffusion), lumen
   O2 [thylakoid lumen] ⇌ O2 [cytosol]
2. H2O transport via diffusion (tilacoid)
   H2O [thylakoid lumen] ⇌ H2O [cytosol]
Subsystem: Transport: Thylakoid Membrane

1. UDP-N-acetyl-D-glucosamine 2-epimerase (Hydrolysis), EC 3.2.1.183, 5.1.3.14, 5.1.3.7
   H2O + UDP-N-acetyl-D-glucosamine ⇌ H+ + UDP + N-Acetyl-D-mannosamine  (cytosol)
Subsystem: Aminosugar metabolism

1. Acetolactate decarboxylase, EC 4.1.1.5
   (S)-2-Acetolactate + H+ ⇌ CO2 + R-Acetoin  (cytosol)
Subsystem: Carbohydrate Metabolism